AGORA2 Klebsiella pneumoniae UHKPC04: Exchange/demand reaction
Organism: Klebsiella pneumoniae UHKPC04
255 reactions and 115 genes.
Reactions are grouped by the subsystem they have in other AGORA2 strains.

1. Demand for ATP, Cytosolic (DM_atp_c_)
   ATP + H2O → ADP + H+ + phosphate  (cytoplasm)
   MetaNetX MNXR892

2. DNA replication (dreplication)
   → DNA replication  (cytoplasm)
   Genes: HK33_RS13605 and unknown gene and HK33_RS24025 and (HK33_RS22390 or WP_004152644.1 or HK33_RS03625 or WP_004152654.1 or HK33_RS25040) and HK33_RS01905 and HK33_RS06915 and (WP_002901763.1 or HK33_RS01085) and HK33_RS00275 and unknown gene and (WP_004151531.1 or HK33_RS06900) and HK33_RS20355 and unknown gene and (HK33_RS02110 or WP_002917631.1) and unknown gene and HK33_RS26095 and unknown genes and HK33_RS06910 and HK33_RS04755 and HK33_RS20725 and HK33_RS01940 and (HK33_RS05850 or WP_002913012.1) and unknown gene

3. Protein biosynthesis (pbiosynthesis)
   → Protein biosynthesis  (cytoplasm)
   Genes: HK33_RS25330 and HK33_RS11950 and HK33_RS22665 and HK33_RS10275 and HK33_RS06920 and HK33_RS24190 and HK33_RS20375 and HK33_RS21945 and HK33_RS02760 and unknown gene and HK33_RS22015 and HK33_RS22000 and HK33_RS22050 and HK33_RS13595 and HK33_RS13025 and HK33_RS10000 and HK33_RS14545 and HK33_RS21995 and HK33_RS20680 and HK33_RS25495 and HK33_RS21960 and HK33_RS19640 and HK33_RS19635 and HK33_RS24700 and HK33_RS10280 and HK33_RS14555 and (HK33_RS0126840 or HK33_RS23935) and HK33_RS21965 and HK33_RS22310 and HK33_RS16680 and HK33_RS21970 and unknown gene and HK33_RS21940 and HK33_RS21285 and HK33_RS10005 and HK33_RS22060 and HK33_RS08165 and HK33_RS22025 and HK33_RS22650 and unknown gene and HK33_RS22045 and HK33_RS22035 and HK33_RS21975 and HK33_RS25500 and HK33_RS21980 and HK33_RS22005 and (HK33_RS23940 or HK33_RS28840) and (HK33_RS06575 or HK33_RS11205) and HK33_RS21295 and (HK33_RS21900 or WP_002919147.1) and HK33_RS14565 and HK33_RS21300 and HK33_RS21990 and HK33_RS21950 and HK33_RS22040 and HK33_RS25595 and HK33_RS08175 and HK33_RS02105 and HK33_RS21985 and HK33_RS11955 and unknown gene and HK33_RS01645 and HK33_RS22010 and HK33_RS25325 and HK33_RS22030 and HK33_RS22020 and HK33_RS22055 and HK33_RS18910 and (HK33_RS03000 or HK33_RS14970) and HK33_RS14550 and HK33_RS06240 and HK33_RS21930 and HK33_RS14560 and HK33_RS20280 and HK33_RS26555 and HK33_RS18950 and HK33_RS11960

4. RNA transcription (rtranscription)
   → RNA transcription  (cytoplasm)
   Genes: HK33_RS22660 and HK33_RS19225 and unknown gene and (HK33_RS25575 or WP_002918252.1) and unknown gene and (HK33_RS29555 or WP_004151535.1) and HK33_RS11970 and unknown gene and HK33_RS14195 and HK33_RS11965 and HK33_RS21935 and HK33_RS02030 and (HK33_RS02115 or WP_004144518.1)

Boundary reactions, cytoplasm, leaves the system: 2-(Hydroxymethyl)phenol; 4-Hydroxy-benzyl alcohol; 5-deoxyribose; 5-Methylthio-D-ribose; S-Adenosyl-4-methylthio-2-oxobutanoate; Hydroquinone; Sodium; Biotin; 5-Deoxyadenosine; KDO(2)-lipid IV(A) with laurate; [ThiS protein].

Boundary reactions, cytoplasm, both ways: 4,5-dihydroxy-2,3-pentanedione; Produced biomass; 5,6-Dimethylbenzimidazole; Sulfur; Thiocarboxy-[ThiS protein].

Boundary reactions, extracellular, both ways: (S)-propane-1,2-diol; Propane-1,3-diol; 1,5-Diaminopentane; 2-Demethylmenaquinone 8; 2-Hydroxyphenylacetate; (3,4-dihydroxyphenyl)acetate; L-dopa; 3-Hydroxyphenylacetate; 4-Aminobutanoate; (4-hydroxyphenyl)acetaldehyde; 5-Aminosalicylic Acid (Mesalamine); 5-Fluorouracil; 7-Aminoclonazepam; chenodeoxycholate; L-cysteate(1-); L-arabinitol; Acetate; N-Acetyl-5-Aminosalicylic Acid; Acetaldehyde; N-acetyl-D-glucosamine; N-Acetylisoniazid; (R)-Acetoin; Adenosine; Adenosylcobalamin; 2-Oxoglutarate; D-alanine; L-alanine; L-alanyl-L-aspartate; L-alanyl-L-glutamine; L-alanyl-L-glutamate; L-alanylglycine; L-alanyl-L-histidine; L-alanyl-L-leucine; L-alanyl-L-threonine; Allantoin; 7-Amino Nitrozepam; L-arabinose; Arabinotriose; Arbutin; L-arginine; arsenite; arsenate; L-aspartate; (R)-3-hydroxybutyrate; R R 2 3 Butanediol; butanesulfonate; benzoate; Benzamide; calcium(2+); Cob(I)alamin; Cob(II)alamin; Cadmium; cellobiose; L-cysteinylglycine; Chloramphenicol; Choline; Cholate; Citrate; Chloride; Carbon dioxide; Co2+; cytosine; Cu2+; Cytidine; Clonazepam; 2-deoxyadenosine; deoxycholic acid; Deoxycytidine; Gemcitabine; 2,2-Difluorodeoxyuridine; glycochenodeoxycholate; Deoxyguanosine; 2,3-dihydroxicinnamic acid; 3-(2,3-Dihydroxyphenyl)propanoate; Diacetyl; Deoxyinosine; Dimethyl sulfide; Dimethyl sulfoxide; Dopamine; 2-deoxy-D-ribose; Deoxyuridine; Ethanolamine; ethanesulfonate; Ethanol; formaldehyde; 5-Fluorocytosine; Fe2+; Fe3+; Ferrichrome; Formate; D-Fructose; L-Fucose 1-phosphate; L-fucose; Fumarate; D-Glucose 6-phosphate; D-Galactose; D-Galactarate; D-Galactonate; galactitol; D-Galacturonate; D-Glucosamine; glycocholate; D-glucose; D-gluconate; D-glucarate(2-); D-glucuronate; L-glutamine; L-glutamate; Glycine; Glycyl-L-asparagine; Glycyl-L-aspartate; glycine betaine; Glycerol; Glycerol 3-phosphate; Gly-Cys; Glycyl-L-glutamine; Glycyl-L-glutamate; Glycylleucine; Glycyl-L-methionine; Glycylphenylalanine; Glycylproline; Glycyl-L-tyrosine; Guanosine; proton; Hydrogen; Water; Hexadecanoate (n-C16:0); hexanesulfonate; Hg2+; L-histidine; Hypoxanthine; L-isoleucine; myo-inositol; Inosine; Isethionic acid; Isoniazid; potassium; Kestose (2 fru, 1 glc inulin-type fructo-oligosaccharide); Kestopentaose (4 fru, 1 glc inulin-type fructo-oligosaccharide); Kestotetraose (3 fru, 1 glc inulin-type fructo-oligosaccharide); D-lactate; L-lactate; Lactulose; Lactose; L-leucine; L-lysine; L-malate; Maltose; Maltohexaose; maltotriose.

Boundary reactions, extracellular, both ways: D-Mannose; D-Mannose 6-phosphate; mannotriose (beta-1,4); Melibiose; methanol; D-Methionine; L-methionine; L-methionyl-L-alanine; L-methionine-R-sulfoxide; L-Methionine Sulfoxide; magnesium; methylammonium; Mn2+; D-Mannitol; 3-(n-Morpholino)Propanesulfonic Acid; Menaquinone 8; methanesulfonate; Sodium; Nicotinate; Nicotinamide; Nitrosochloramphenicol; Ammonium; nickel; NMN; Nitrite; Nitrate; Nitrazepam, Benzalin, Neozepam; O2; octadecanoate (n-C18:0); Ornithine; oxalate(2-); Lead; p-Cresol; L-phenylalanine; Protoheme; hydrogenphosphate; Pimelate; (R)-Pantothenate; Diphosphate; Phenylpropanoate; L-proline; Putrescine; R406; R788 (Fostamatinib); Raffinose; D-ribose; Riboflavin; L-Rhamnose; Salicin; D-glucitol; selenate; selenite; D-serine; L-serine; Siroheme; sulfate; Spermidine; L-Sorbose; Stachyose; Succinate; Sucrose; sulfoacetate; Taurine; taurocholate; taurochenodeoxycholate; Taurodeoxycholic acid; Thiamin; L-threonine; Thymidine; trimethylamine; Trimethylamine N-oxide; Trehalose; L-tryptophan; thiosulfate(2-); tetradecanoate (n-C14:0); Tyramine; L-tyrosine; uracil; Urea; Uridine; L-valine; Xanthine; aldehydo-D-xylose; Xylooligosaccharide, xylotetraose; Zinc.

Genes: HK33_RS13605, HK33_RS24025, HK33_RS22390, WP_004152644.1, HK33_RS03625, WP_004152654.1, HK33_RS25040, HK33_RS01905, HK33_RS06915, WP_002901763.1, HK33_RS01085, HK33_RS00275, WP_004151531.1, HK33_RS06900, HK33_RS20355, HK33_RS02110, WP_002917631.1, HK33_RS26095, HK33_RS06910, HK33_RS04755, HK33_RS20725, HK33_RS01940, HK33_RS05850, WP_002913012.1, HK33_RS25330, HK33_RS11950, HK33_RS22665, HK33_RS10275, HK33_RS06920, HK33_RS24190, HK33_RS20375, HK33_RS21945, HK33_RS02760, HK33_RS22015, HK33_RS22000, HK33_RS22050, HK33_RS13595, HK33_RS13025, HK33_RS10000, HK33_RS14545, HK33_RS21995, HK33_RS20680, HK33_RS25495, HK33_RS21960, HK33_RS19640, HK33_RS19635, HK33_RS24700, HK33_RS10280, HK33_RS14555, HK33_RS0126840, HK33_RS23935, HK33_RS21965, HK33_RS22310, HK33_RS16680, HK33_RS21970, HK33_RS21940, HK33_RS21285, HK33_RS10005, HK33_RS22060, HK33_RS08165, HK33_RS22025, HK33_RS22650, HK33_RS22045, HK33_RS22035, HK33_RS21975, HK33_RS25500, HK33_RS21980, HK33_RS22005, HK33_RS23940, HK33_RS28840, HK33_RS06575, HK33_RS11205, HK33_RS21295, HK33_RS21900, WP_002919147.1, HK33_RS14565, HK33_RS21300, HK33_RS21990, HK33_RS21950, HK33_RS22040, HK33_RS25595, HK33_RS08175, HK33_RS02105, HK33_RS21985, HK33_RS11955, HK33_RS01645, HK33_RS22010, HK33_RS25325, HK33_RS22030, HK33_RS22020, HK33_RS22055, HK33_RS18910, HK33_RS03000, HK33_RS14970, HK33_RS14550, HK33_RS06240, HK33_RS21930, HK33_RS14560, HK33_RS20280, HK33_RS26555, HK33_RS18950, HK33_RS11960, HK33_RS22660, HK33_RS19225, HK33_RS25575, WP_002918252.1, HK33_RS29555, WP_004151535.1, HK33_RS11970, HK33_RS14195, HK33_RS11965, HK33_RS21935, HK33_RS02030, HK33_RS02115, WP_004144518.1